One subsystem of SRR9205698.asm1 (Gibbons-Lab/2021_microbiome_course_data), a genome-scale metabolic model of an organism or community that the file does not name: 159 reactions and 48 genes (part 1 of 2).
The model file names no subsystems; reactions are grouped by the subsystem or pathway that their identifiers have in BiGG, VMH, KEGG or MetaCyc, so a group may be only a fragment of its pathway.

1. 1,2 diacylglycerol transport via flipping (periplasm to cytoplasm, n-C14:0)
   1,2-Diacyl-sn-glycerol (ditetradecanoyl, n-C14:0) [periplasm] → 1,2-Diacyl-sn-glycerol (ditetradecanoyl, n-C14:0) [cytosol]
   MetaNetX MNXR94676

2. 1,2 diacylglycerol transport via flipping (periplasm to cytoplasm, n-C16:0)
   1,2-Diacyl-sn-glycerol (dihexadecanoyl, n-C16:0) [periplasm] → 1,2-Diacyl-sn-glycerol (dihexadecanoyl, n-C16:0) [cytosol]
   MetaNetX MNXR94678

3. 1,2 diacylglycerol transport via flipping (periplasm to cytoplasm, n-C18:0)
   1,2-Diacyl-sn-glycerol (dioctadecanoyl, n-C18:0) [periplasm] → 1,2-Diacyl-sn-glycerol (dioctadecanoyl, n-C18:0) [cytosol]
   MetaNetX MNXR94680

4. 1,2 diacylglycerol transport via flipping (periplasm to cytoplasm, n-C18:1)
   1,2-Diacyl-sn-glycerol (dioctadec-11-enoyl, n-C18:1) [periplasm] → 1,2-Diacyl-sn-glycerol (dioctadec-11-enoyl, n-C18:1) [cytosol]
   MetaNetX MNXR94681

5. 1,4-alpha-D-glucan transport via ABC system (periplasm)
   1,4-alpha-D-glucan [periplasm] + ATP [cytosol] + H2O [cytosol] → 1,4-alpha-D-glucan [cytosol] + ADP [cytosol] + H+ [cytosol] + Phosphate [cytosol]
   MetaNetX MNXR94693

6. 2-Acyl-sn-glycero-3-phosphatidate (n-C14:1) transporter via facilitated diffusion (periplasm)
   2-tetradec-7-enoyl-sn-glycerol 3-phosphate [periplasm] → 2-tetradec-7-enoyl-sn-glycerol 3-phosphate [cytosol]
   MetaNetX MNXR94745

7. 2-Acyl-sn-glycero-3-phosphoethanolamine (n-C12:0) transporter via facilitated diffusion (periplasm)
   2-Acyl-sn-glycero-3-phosphoethanolamine (n-C12:0) [periplasm] → 2-Acyl-sn-glycero-3-phosphoethanolamine (n-C12:0) [cytosol]
   MetaNetX MNXR94750

8. 2-Acyl-sn-glycero-3-phosphoethanolamine (n-C14:0) transporter via facilitated diffusion (periplasm)
   2-Acyl-sn-glycero-3-phosphoethanolamine (n-C14:0) [periplasm] → 2-Acyl-sn-glycero-3-phosphoethanolamine (n-C14:0) [cytosol]
   MetaNetX MNXR94751

9. 2-Acyl-sn-glycero-3-phosphoethanolamine (n-C14:1) transporter via facilitated diffusion (periplasm)
   2-Acyl-sn-glycero-3-phosphoethanolamine (n-C14:1) [periplasm] → 2-Acyl-sn-glycero-3-phosphoethanolamine (n-C14:1) [cytosol]
   MetaNetX MNXR94752

10. 2-Acyl-sn-glycero-3-phosphoethanolamine (n-C16:0) transporter via facilitated diffusion (periplasm)
   2-Acyl-sn-glycero-3-phosphoethanolamine (n-C16:0) [periplasm] → 2-Acyl-sn-glycero-3-phosphoethanolamine (n-C16:0) [cytosol]
   Genes: k141_37_310
   MetaNetX MNXR94753

11. 2-Acyl-sn-glycero-3-phosphoethanolamine (n-C16:1) transporter via facilitated diffusion (periplasm)
   2-Acyl-sn-glycero-3-phosphoethanolamine (n-C16:1) [periplasm] → 2-Acyl-sn-glycero-3-phosphoethanolamine (n-C16:1) [cytosol]
   Genes: k141_37_310
   MetaNetX MNXR94754

12. 2-Acyl-sn-glycero-3-phosphoethanolamine (n-C18:0) transporter via facilitated diffusion (periplasm)
   2-Acyl-sn-glycero-3-phosphoethanolamine (n-C18:0) [periplasm] → 2-Acyl-sn-glycero-3-phosphoethanolamine (n-C18:0) [cytosol]
   Genes: k141_37_310
   MetaNetX MNXR94755

13. 2-Acyl-sn-glycero-3-phosphoethanolamine (n-C18:1) transporter via facilitated diffusion (periplasm)
   2-Acyl-sn-glycero-3-phosphoethanolamine (n-C18:1) [periplasm] → 2-Acyl-sn-glycero-3-phosphoethanolamine (n-C18:1) [cytosol]
   Genes: k141_37_310
   MetaNetX MNXR94756

14. 2-Acyl-sn-glycero-3-phosphoglycerol (n-C12:0) transporter via facilitated diffusion (periplasm)
   2-Acyl-sn-glycero-3-phosphoglycerol (n-C12:0) [periplasm] → 2-Acyl-sn-glycero-3-phosphoglycerol (n-C12:0) [cytosol]
   MetaNetX MNXR94764

15. 2-Acyl-sn-glycero-3-phosphoglycerol (n-C14:1) transporter via facilitated diffusion (periplasm)
   2-Acyl-sn-glycero-3-phosphoglycerol (n-C14:1) [periplasm] → 2-Acyl-sn-glycero-3-phosphoglycerol (n-C14:1) [cytosol]
   MetaNetX MNXR94766

16. 2-Acyl-sn-glycero-3-phosphoglycerol (n-C16:0) transporter via facilitated diffusion (periplasm)
   2-Acyl-sn-glycero-3-phosphoglycerol (n-C16:0) [periplasm] → 2-Acyl-sn-glycero-3-phosphoglycerol (n-C16:0) [cytosol]
   Genes: k141_37_310
   MetaNetX MNXR94767

17. 2-Acyl-sn-glycero-3-phosphoglycerol (n-C16:1) transporter via facilitated diffusion (periplasm)
   2-Acyl-sn-glycero-3-phosphoglycerol (n-C16:1) [periplasm] → 2-Acyl-sn-glycero-3-phosphoglycerol (n-C16:1) [cytosol]
   Genes: k141_37_310
   MetaNetX MNXR94768

18. 2-Acyl-sn-glycero-3-phosphoglycerol (n-C18:0) transporter via facilitated diffusion (periplasm)
   2-Acyl-sn-glycero-3-phosphoglycerol (n-C18:0) [periplasm] → 2-Acyl-sn-glycero-3-phosphoglycerol (n-C18:0) [cytosol]
   Genes: k141_37_310
   MetaNetX MNXR94769

19. 2-Acyl-sn-glycero-3-phosphoglycerol (n-C18:1) transporter via facilitated diffusion (periplasm)
   2-Acyl-sn-glycero-3-phosphoglycerol (n-C18:1) [periplasm] → 2-Acyl-sn-glycero-3-phosphoglycerol (n-C18:1) [cytosol]
   Genes: k141_37_310
   MetaNetX MNXR94770

20. D Glycerate 2 phosphate phosphate antiporter periplasm
   D-Glycerate 2-phosphate [periplasm] + Phosphate [cytosol] → D-Glycerate 2-phosphate [cytosol] + Phosphate [periplasm]
   Genes: k141_42_118
   MetaNetX MNXR94825

21. 3 Phospho D glycerate phosphate antiporter periplasm
   3-Phospho-D-glycerate [periplasm] + Phosphate [cytosol] → 3-Phospho-D-glycerate [cytosol] + Phosphate [periplasm]
   Genes: k141_42_118
   MetaNetX MNXR94972

22. Adenosine transport in via proton symport (periplasm)
   Adenosine [periplasm] + H+ [periplasm] → Adenosine [cytosol] + H+ [cytosol]
   Genes: k141_52_31
   Rhea 29987, 29988; MetaNetX MNXR95461

23. D-alanyl-D-alanine (DalaDala) transport via ABC system (periplasm)
   D-Alanyl-D-alanine [periplasm] + ATP [cytosol] + H2O [cytosol] → ADP [cytosol] + D-Alanyl-D-alanine [cytosol] + H+ [cytosol] + Phosphate [cytosol]
   Genes: k141_32_348
   MetaNetX MNXR95677

24. L-alanine transport via ABC system (periplasm)
   L-Alanine [periplasm] + ATP [cytosol] + H2O [cytosol] → ADP [cytosol] + L-Alanine [cytosol] + H+ [cytosol] + Phosphate [cytosol]
   Genes: k141_14_19 or (k141_14_19 and k141_28_179)
   MetaNetX MNXR95703

25. L-alanine transport in via sodium symport (periplasm)
   L-Alanine [periplasm] + Sodium [periplasm] → L-Alanine [cytosol] + Sodium [cytosol]
   Genes: k141_32_87
   Rhea 29283, 29284; MetaNetX MNXR95692

26. Ampicilin transport  periplasm
   Ampicillin [periplasm] → Ampicillin [cytosol]

27. L-aspartate transport via ABC system (periplasm), EC 3.6.3.21
   L-Aspartate [periplasm] + ATP [cytosol] + H2O [cytosol] → ADP [cytosol] + L-Aspartate [cytosol] + H+ [cytosol] + Phosphate [cytosol]
   Genes: k141_39_34 or k141_65_25
   Rhea 29039, 29040; MetaNetX MNXR96103

28. L-aspartate uptake via facillitated diffusion
   L-Aspartate [periplasm] ⇌ L-Aspartate [cytosol]
   Genes: k141_42_183

29. Calcium transport via ABC system (periplasm), EC 3.6.3.8
   ATP [cytosol] + Calcium [periplasm] + H2O [cytosol] → ADP [cytosol] + Calcium [cytosol] + H+ [cytosol] + Phosphate [cytosol]
   Genes: k141_1_214
   Rhea 18105, 18106; MetaNetX MNXR96434

30. Cadmium (Cd+2) transport out via proton antiport (periplasm)
   Cadmium [cytosol] + H+ [periplasm] + Potassium [periplasm] → Cadmium [periplasm] + H+ [cytosol] + Potassium [cytosol]
   Genes: k141_17_71 or k141_48_28 or (k141_17_71 and k141_37_22) or (k141_37_22 and k141_48_28)
   MetaNetX MNXR96498

31. L-Cysteinylglycine (Cys-Gly) transport via ABC system (periplasm)
   ATP [cytosol] + Cys Gly [periplasm] + H2O [cytosol] → ADP [cytosol] + Cys Gly [cytosol] + H+ [cytosol] + Phosphate [cytosol]
   Genes: k141_32_348
   MetaNetX MNXR96656

32. Choline transport via ABC system (periplasm)
   ATP [cytosol] + Choline [periplasm] + H2O [cytosol] → ADP [cytosol] + Choline [cytosol] + H+ [cytosol] + Phosphate [cytosol]
   Genes: k141_37_391 or k141_39_34
   Rhea 38715, 38716; MetaNetX MNXR96691

33. Chloramphenicol transport via diffusion  periplasm to cytosol
   Chloramphenicol [periplasm] → Chloramphenicol [cytosol]

34. CO2 transporter via diffusion (periplasm)
   CO2 [periplasm] ⇌ CO2 [cytosol]
   Genes: none (spontaneous)
   MetaNetX MNXR96810

35. Cobalt transport out via proton antiporter (periplasm)
   Co2+ [cytosol] + H+ [periplasm] + Potassium [periplasm] → Co2+ [periplasm] + H+ [cytosol] + Potassium [cytosol]
   Genes: k141_17_71 or k141_48_28 or (k141_17_71 and k141_37_22) or (k141_37_22 and k141_48_28)
   MetaNetX MNXR96822

36. Copper transport via ABC system (periplasm), EC 3.6.3.4
   ATP [cytosol] + Copper [periplasm] + H2O [cytosol] → ADP [cytosol] + Copper [cytosol] + H+ [cytosol] + Phosphate [cytosol]
   Genes: k141_17_93 or (k141_28_142 and k141_28_202)
   Rhea 10376, 10377; MetaNetX MNXR96952

37. Cytidine transport in via proton symport (periplasm)
   Cytidine [periplasm] + H+ [periplasm] → Cytidine [cytosol] + H+ [cytosol]
   Genes: k141_52_31
   Rhea 29983, 29984; MetaNetX MNXR97044

38. Deoxyadenosine transport in via proton symport (periplasm)
   Deoxyadenosine [periplasm] + H+ [periplasm] → Deoxyadenosine [cytosol] + H+ [cytosol]
   Genes: k141_52_31
   Rhea 29979, 29980; MetaNetX MNXR97080

39. D-alanine transport via ABC peptide transporter
   D-Alanine [periplasm] + ATP [cytosol] + H2O [cytosol] → ADP [cytosol] + D-Alanine [cytosol] + H+ [cytosol] + Phosphate [cytosol]
   Genes: k141_14_19 and k141_42_110

40. Deoxycytidine transport in via proton symport (periplasm)
   Deoxycytidine [periplasm] + H+ [periplasm] → Deoxycytidine [cytosol] + H+ [cytosol]
   Genes: k141_52_31
   Rhea 29975, 29976; MetaNetX MNXR97209

41. Deoxyguanosine transport in via proton symport (periplasm)
   Deoxyguanosine [periplasm] + H+ [periplasm] → Deoxyguanosine [cytosol] + H+ [cytosol]
   Genes: k141_52_31
   MetaNetX MNXR97325

42. Deoxyinosine transport in via proton symport (periplasm)
   Deoxyinosine [periplasm] + H+ [periplasm] → Deoxyinosine [cytosol] + H+ [cytosol]
   Genes: k141_52_31
   Rhea 29971, 29972; MetaNetX MNXR97465

43. Deoxyuridine transport in via proton symport (periplasm)
   Deoxyuridine [periplasm] + H+ [periplasm] → Deoxyuridine [cytosol] + H+ [cytosol]
   Genes: k141_52_31
   Rhea 29967, 29968; MetaNetX MNXR97820

44. Fructose-6-phosphate transport via phosphate antiport (periplasm)
   D-Fructose 6-phosphate [periplasm] + 2 Phosphate [cytosol] → D-Fructose 6-phosphate [cytosol] + 2 Phosphate [periplasm]
   Genes: k141_42_118
   MetaNetX MNXR99079

45. Fatty-acid--CoA ligase (pentanoate / valerate transport via vectoral Co-A coupling)
   ATP [cytosol] + CoA [cytosol] + H+ [periplasm] + Pentanoate [periplasm] → AMP [cytosol] + H+ [cytosol] + Diphosphate [cytosol] + Pentanoyl-CoA [cytosol]
   Genes: k141_1_173 or k141_28_73
   MetaNetX MNXR99203

46. Formaldehyde transport via diffusion (periplasm)
   Formaldehyde [periplasm] ⇌ Formaldehyde [cytosol]
   Genes: none (spontaneous)
   MetaNetX MNXR99238

47. Iron (III) transport via ABC system (GTP) (periplasm)
   Iron (Fe3+) [periplasm] + GTP [cytosol] + H2O [cytosol] → Iron (Fe3+) [cytosol] + GDP [cytosol] + H+ [cytosol] + Phosphate [cytosol]
   Genes: k141_39_44
   MetaNetX MNXR99513

48. Enterochelin transport2 via ABC system periplasm
   ATP [cytosol] + Enterochelin [cytosol] + H2O [cytosol] → ADP [cytosol] + Enterochelin [periplasm] + H+ [cytosol] + Phosphate [cytosol]
   Genes: k141_42_35
   MetaNetX MNXR99542

49. Fumarate transport via diffusion in (periplasm)
   Fumarate [periplasm] ⇌ Fumarate [cytosol]
   Genes: k141_42_183

50. Glucose-6-phosphate transport via phosphate antiport (periplasm)
   D-Glucose 6-phosphate [periplasm] + 2 Phosphate [cytosol] → D-Glucose 6-phosphate [cytosol] + 2 Phosphate [periplasm]
   Genes: k141_42_118
   MetaNetX MNXR99913

51. D-galactose transport in via proton symport (periplasm)
   D-Galactose [periplasm] + H+ [periplasm] → D-Galactose [cytosol] + H+ [cytosol]
   Genes: k141_32_59
   Rhea 29019, 29020; MetaNetX MNXR100026

52. D-Glucosamine 6-phosphate transport via phosphate antiport (periplasm)
   D-Glucosamine 6-phosphate [periplasm] + 2 Phosphate [cytosol] → D-Glucosamine 6-phosphate [cytosol] + 2 Phosphate [periplasm]
   Genes: k141_42_118
   MetaNetX MNXR100032

53. D-glucuronate transport via proton symport, reversible (periplasm)
   D-Glucuronate [periplasm] + H+ [periplasm] → D-Glucuronate [cytosol] + H+ [cytosol]
   Genes: k141_37_292
   Rhea 28955, 28956; MetaNetX MNXR100234

54. D-glucose transport in via proton symport (periplasm)
   D-Glucose [periplasm] + H+ [periplasm] → D-Glucose [cytosol] + H+ [cytosol]
   Genes: k141_32_59
   MetaNetX MNXR100238

55. L-glutamine transport via ABC system (periplasm), EC 3.6.3.21
   ATP [cytosol] + L-Glutamine [periplasm] + H2O [cytosol] → ADP [cytosol] + L-Glutamine [cytosol] + H+ [cytosol] + Phosphate [cytosol]
   Genes: k141_39_34 or k141_65_25
   Rhea 29895, 29896; MetaNetX MNXR100258

56. L-glutamate transport via ABC system (periplasm), EC 3.6.3.21
   ATP [cytosol] + L-Glutamate [periplasm] + H2O [cytosol] → ADP [cytosol] + L-Glutamate [cytosol] + H+ [cytosol] + Phosphate [cytosol]
   Genes: k141_39_34 or k141_65_25
   Rhea 29035, 29036; MetaNetX MNXR100299

57. Glycerol-3-phosphate : phosphate antiporter (periplasm)
   Glycerol 3-phosphate [periplasm] + Phosphate [cytosol] → Glycerol 3-phosphate [cytosol] + Phosphate [periplasm]
   Genes: k141_42_118
   Rhea 29015, 29016; MetaNetX MNXR100321

58. Glycerol transport via channel (periplasm)
   Glycerol [cytosol] ⇌ Glycerol [periplasm]
   Genes: none (spontaneous)
   Rhea 29675, 29676; MetaNetX MNXR100343

59. Guanosine transport in via proton symport (periplasm)
   Guanosine [periplasm] + H+ [periplasm] → Guanosine [cytosol] + H+ [cytosol]
   Genes: k141_52_31
   MetaNetX MNXR100434

60. Glutathione export via ABC system (cytoplasm to periplasm)
   ATP [cytosol] + Reduced glutathione [cytosol] + H2O [cytosol] → ADP [cytosol] + Reduced glutathione [periplasm] + H+ [cytosol] + Phosphate [cytosol]
   Genes: k141_42_35
   Rhea 29787, 29788; MetaNetX MNXR100447

61. H2O transport via diffusion (periplasm)
   H2O [periplasm] ⇌ H2O [cytosol]
   Genes: none (spontaneous)
   Rhea 29667, 29668; MetaNetX MNXR98641

62. Hydrogen transport diffusion (periplasm)
   Hydrogen [periplasm] ⇌ Hydrogen [cytosol]
   Genes: none (spontaneous)
   MetaNetX MNXR100495

63. Mercury  Hg2  transport via diffusion  periplasm to cytoplasm
   Mercury charged 2 [periplasm] → Mercury charged 2 [cytosol]

64. H+/K+ gastric/non-gastric P-ATPase and ABC ATPase (periplasm), EC 3.6.3.10, 3.6.3.12
   ATP [cytosol] + H2O [cytosol] + Potassium [periplasm] → ADP [cytosol] + H+ [periplasm] + Potassium [cytosol] + Phosphate [cytosol]
   Genes: k141_32_51 and k141_32_52 and k141_32_53
   Rhea 16777, 16778; MetaNetX MNXR100657

65. L-isoleucine transport via ABC system (periplasm)
   ATP [cytosol] + H2O [cytosol] + L-Isoleucine [periplasm] → ADP [cytosol] + H+ [cytosol] + L-Isoleucine [cytosol] + Phosphate [cytosol]
   Genes: k141_14_19 or k141_28_179 or k141_65_25 or (k141_14_19 and k141_28_179) or (k141_14_19 and k141_42_110)
   Rhea 29819, 29820; MetaNetX MNXR100821

66. Indole transport via proton symport, irreversible (periplasm)
   H+ [periplasm] + Indole [periplasm] → H+ [cytosol] + Indole [cytosol]
   Genes: k141_28_119 or k141_39_47 or (k141_17_71 and k141_28_119) or (k141_17_71 and k141_39_47)
   Rhea 29227, 29228; MetaNetX MNXR100835

67. Inosine transport in via proton symport (periplasm)
   H+ [periplasm] + Inosine [periplasm] → H+ [cytosol] + Inosine [cytosol]
   Genes: k141_52_31
   Rhea 29963, 29964; MetaNetX MNXR100850

68. Lactose transport via proton aniport (periplasm)
   H+ [periplasm] + Lactose [cytosol] → H+ [cytosol] + Lactose [periplasm]
   Genes: k141_65_17
   Rhea 28863, 28864; MetaNetX MNXR101026

69. L-leucine transport via ABC system (periplasm)
   ATP [cytosol] + H2O [cytosol] + L-Leucine [periplasm] → ADP [cytosol] + H+ [cytosol] + L-Leucine [cytosol] + Phosphate [cytosol]
   Genes: k141_14_19 or k141_28_179 or k141_65_25 or (k141_14_19 and k141_28_179) or (k141_14_19 and k141_42_110)
   Rhea 29807, 29808; MetaNetX MNXR101054

70. L-lysine transport via ABC system (periplasm), EC 3.6.3.21
   ATP [cytosol] + H2O [cytosol] + L-Lysine [periplasm] → ADP [cytosol] + H+ [cytosol] + L-Lysine [cytosol] + Phosphate [cytosol]
   Genes: k141_65_25
   Rhea 29887, 29888; MetaNetX MNXR101265

71. L-Lyxose transport via proton symport (periplasm)
   H+ [periplasm] + L-Lyxose [periplasm] → H+ [cytosol] + L-Lyxose [cytosol]
   Genes: k141_37_255
   MetaNetX MNXR101271

72. Mannose-6-phosphate transport via phosphate antiport (periplasm)
   D-Mannose 6-phosphate [periplasm] + 2 Phosphate [cytosol] → D-Mannose 6-phosphate [cytosol] + 2 Phosphate [periplasm]
   Genes: k141_42_118
   MetaNetX MNXR101384

73. Methanol reversible transport via diffusion (periplasm)
   Methanol [periplasm] ⇌ Methanol [cytosol]
   Genes: none (spontaneous)
   Rhea 34871, 34872; MetaNetX MNXR101464

74. L-methionine transport via ABC system (periplasm)
   ATP [cytosol] + H2O [cytosol] + L-Methionine [periplasm] → ADP [cytosol] + H+ [cytosol] + L-Methionine [cytosol] + Phosphate [cytosol]
   Genes: k141_37_460 or k141_48_67 or k141_65_25
   Rhea 29779, 29780; MetaNetX MNXR101489

75. Magnesium transport in via proton symport (periplasm)
   H+ [periplasm] + Magnesium [periplasm] → H+ [cytosol] + Magnesium [cytosol]
   Genes: k141_37_434
   MetaNetX MNXR101553

76. Manganese (Mn+2) transport in via proton symport (periplasm)
   H+ [periplasm] + Manganese [periplasm] → H+ [cytosol] + Manganese [cytosol]
   Genes: k141_28_202 or k141_43_31
   Rhea 29007, 29008; MetaNetX MNXR101681

77. Passive diffusion
   M-Xylene [periplasm] ⇌ M-Xylene [cytosol]
   MetaNetX MNXR101794

78. Ammonia transport out via proton antiport
   H+ [periplasm] + Ammonium [cytosol] → H+ [cytosol] + Ammonium [periplasm]
   Genes: k141_22_14

79. Nickel transport out via antiport (periplasm)
   H+ [periplasm] + Potassium [periplasm] + Nickel [cytosol] → H+ [cytosol] + Potassium [cytosol] + Nickel [periplasm]
   Genes: k141_17_71 or k141_48_28 or (k141_17_71 and k141_37_22) or (k141_37_22 and k141_48_28)
   MetaNetX MNXR101957

80. Phosphatidate transport via ABC system (n-C12:0, periplasm)
   ATP [cytosol] + H2O [cytosol] + 1,2-didodecanoyl-sn-glycerol 3-phosphate [cytosol] → ADP [cytosol] + H+ [cytosol] + 1,2-didodecanoyl-sn-glycerol 3-phosphate [periplasm] + Phosphate [cytosol]
   Genes: k141_42_35
   MetaNetX MNXR102304

81. Phosphatidate transport via ABC system (n-C14:0, periplasm)
   ATP [cytosol] + H2O [cytosol] + 1,2-ditetradecanoyl-sn-glycerol 3-phosphate [cytosol] → ADP [cytosol] + H+ [cytosol] + 1,2-ditetradecanoyl-sn-glycerol 3-phosphate [periplasm] + Phosphate [cytosol]
   Genes: k141_42_35
   MetaNetX MNXR102305

82. Phosphatidate transport via ABC system (n-C14:1, periplasm)
   ATP [cytosol] + H2O [cytosol] + 1,2-ditetradec-7-enoyl-sn-glycerol 3-phosphate [cytosol] → ADP [cytosol] + H+ [cytosol] + 1,2-ditetradec-7-enoyl-sn-glycerol 3-phosphate [periplasm] + Phosphate [cytosol]
   Genes: k141_42_35
   MetaNetX MNXR102306

83. Phosphatidate transport via ABC system (n-C16:0, periplasm)
   ATP [cytosol] + H2O [cytosol] + 1,2-dihexadecanoyl-sn-glycerol 3-phosphate [cytosol] → ADP [cytosol] + H+ [cytosol] + 1,2-dihexadecanoyl-sn-glycerol 3-phosphate [periplasm] + Phosphate [cytosol]
   Genes: k141_42_35
   MetaNetX MNXR102307

Subsystem: Transport, Inner Membrane